Cardiolipin Biosynthesis CL(18:0/18:4(6Z,9Z,12Z,15Z)/18:2(9Z,12Z)/18:2(9Z,12Z)) (SMP0212868)

Organism: Homo sapiens
Category: Metabolite Pathway / Metabolic

Description
Cardiolipin (CL) is an important component of the inner mitochondrial membrane where it constitutes about 20% of the total lipid composition. It is essential for the optimal function of numerous enzymes that are involved in mitochondrial energy metabolism (Wikipedia). Cardiolipin biosynthesis occurs mainly in the mitochondria, but there also exists an alternative synthesis route for CDP-diacylglycerol that takes place in the endoplasmic reticulum. This second route may supplement this pathway. All membrane-localized enzymes are coloured dark green in the image. First, dihydroxyacetone phosphate (or glycerone phosphate) from glycolysis is used by the cytosolic enzyme glycerol-3-phosphate dehydrogenase [NAD(+)] to synthesize sn-glycerol 3-phosphate. Second, the mitochondrial outer membrane enzyme glycerol-3-phosphate acyltransferase esterifies an acyl-group to the sn-1 position of sn-glycerol 3-phosphate to form 1-acyl-sn-glycerol 3-phosphate (lysophosphatidic acid or LPA). Third, the enzyme 1-acyl-sn-glycerol-3-phosphate acyltransferase converts LPA into phosphatidic acid (PA or 1,2-diacyl-sn-glycerol 3-phosphate) by esterifying an acyl-group to the sn-2 position of the glycerol backbone. PA is then transferred to the inner mitochondrial membrane to continue cardiolipin synthesis. Fourth, magnesium-dependent phosphatidate cytidylyltransferase catalyzes the conversion of PA into CDP-diacylglycerol. Fifth, CDP-diacylglycerol--glycerol-3-phosphate 3-phosphatidyltransferase synthesizes phosphatidylglycerophosphate (PGP). Sixth, phosphatidylglycerophosphatase and protein-tyrosine phosphatase dephosphorylates PGP to form phosphatidylglycerol (PG). Last, cardiolipin synthase catalyzes the synthesis of cardiolipin by transferring a phosphatidyl group from a second CDP-diacylglycerol to PG. It requires a divalent metal cation cofactor.

Reactions among these elements
1. Dihydroxyacetone phosphate + NADH => Glycerol 3-phosphate + NAD; catalyst: Glycerol-3-phosphate dehydrogenase [NAD(+)], cytoplasmic (GPD1)
2. LysoPA(18:0/0:0) + Stearidonoyl-CoA => Coenzyme A + PA(18:0/18:4(6Z,9Z,12Z,15Z)); catalyst: 1-Acyl-sn-glycerol-3-phosphate acyltransferase epsilon

Proteins
Glycerol-3-phosphate dehydrogenase [NAD(+)], cytoplasmic (GPD1, P21695); 1-Acyl-sn-glycerol-3-phosphate acyltransferase epsilon (AGPAT5, Q9NUQ2); Phosphatidate cytidylyltransferase 2 (CDS2, O95674); CDP-diacylglycerol--glycerol-3-phosphate 3-phosphatidyltransferase, mitochondrial (PGS1, Q32NB8); Phosphatidylglycerophosphatase and protein-tyrosine phosphatase 1 (PTPMT1, Q8WUK0); Cardiolipin synthase (CRLS1, Q9UJA2); Glycerol-3-phosphate acyltransferase

Genes in the diagram
GPAM

Metabolites
CDP-DG(18:2(9Z,12Z)/18:2(9Z,12Z)); Coenzyme A; Cytidine monophosphate; Cytidine triphosphate; Dihydroxyacetone phosphate; Glycerol 3-phosphate; Heptadecanoyl-CoA; Hydrogen Ion; LysoPA(18:0/0:0); NAD; NADH; PA(18:0/18:4(6Z,9Z,12Z,15Z)); PG(16:0/16:0); Phosphate; Pyrophosphate; Stearidonoyl-CoA; Water

References
PMID 16678169, PMID 21173190, PMID 22409430, PMID 18238778, PMID 24549054, PMID 7772607, PMID 14702039, PMID 17974005